Cardiolipin Biosynthesis CL(15:0/i-18:0/18:2(9Z,11Z)/24:0) (SMP0663846)

Organism: Rattus norvegicus
Category: Metabolite Pathway / Metabolic
Propagated by homology from SMP0223332

Description
Cardiolipin (CL) is an important component of the inner mitochondrial membrane where it constitutes about 20% of the total lipid composition. It is essential for the optimal function of numerous enzymes that are involved in mitochondrial energy metabolism (Wikipedia). Cardiolipin biosynthesis occurs mainly in the mitochondria, but there also exists an alternative synthesis route for CDP-diacylglycerol that takes place in the endoplasmic reticulum. This second route may supplement this pathway. All membrane-localized enzymes are coloured dark green in the image. First, dihydroxyacetone phosphate (or glycerone phosphate) from glycolysis is used by the cytosolic enzyme glycerol-3-phosphate dehydrogenase [NAD(+)] to synthesize sn-glycerol 3-phosphate. Second, the mitochondrial outer membrane enzyme glycerol-3-phosphate acyltransferase esterifies an acyl-group to the sn-1 position of sn-glycerol 3-phosphate to form 1-acyl-sn-glycerol 3-phosphate (lysophosphatidic acid or LPA). Third, the enzyme 1-acyl-sn-glycerol-3-phosphate acyltransferase converts LPA into phosphatidic acid (PA or 1,2-diacyl-sn-glycerol 3-phosphate) by esterifying an acyl-group to the sn-2 position of the glycerol backbone. PA is then transferred to the inner mitochondrial membrane to continue cardiolipin synthesis. Fourth, magnesium-dependent phosphatidate cytidylyltransferase catalyzes the conversion of PA into CDP-diacylglycerol. Fifth, CDP-diacylglycerol--glycerol-3-phosphate 3-phosphatidyltransferase synthesizes phosphatidylglycerophosphate (PGP). Sixth, phosphatidylglycerophosphatase and protein-tyrosine phosphatase dephosphorylates PGP to form phosphatidylglycerol (PG). Last, cardiolipin synthase catalyzes the synthesis of cardiolipin by transferring a phosphatidyl group from a second CDP-diacylglycerol to PG. It requires a divalent metal cation cofactor.

References
PMID 15057822, PMID 22673903, PMID 15489334, PMID 15632090